Organism: Saccharomyces cerevisiae S288C
Source: YMDB

Proteins
Phosphatidylethanolamine N-methyltransferase (PEM1, YGR157W, P05374); Methylene-fatty-acyl-phospholipid synthase (OPI3, YJR073C, P05375)

Metabolites
S-Adenosylhomocysteine; S-Adenosylmethionine; S-Adenosyl-L-methionine; hydron; PA(16:0/16:1(9Z)); PC(15:0/15:1(11Z))trimethyl(2-{[(2R)-2-[(11Z)-pentadec-11-enoyloxy]-3-(pentadecanoyloxy)propyl phosphono]oxy}ethyl)azaniumC38H74NO8P; PE-NMe2(15:0/15:1(11Z)); PE-NMe(15:0/15:1(11Z)); PE(15:0/15:1(11Z))

Reactions of these enzymes among the pathway's metabolites
1. PE(15:0/15:1(11Z)) + S-Adenosylmethionine => PE-NMe(15:0/15:1(11Z)) + Hydrogen Ion + S-Adenosylhomocysteine; enzyme: Phosphatidylethanolamine N-methyltransferase (PEM1)
2. PE-NMe(15:0/15:1(11Z)) + S-Adenosylmethionine => PE-NMe2(15:0/15:1(11Z)) + S-Adenosylhomocysteine + Hydrogen Ion; enzyme: Methylene-fatty-acyl-phospholipid synthase (OPI3)
3. PE-NMe(15:0/15:1(11Z)) + S-Adenosyl-L-methionine => PE-NMe2(15:0/15:1(11Z)) + S-Adenosylhomocysteine + hydron; enzyme: Methylene-fatty-acyl-phospholipid synthase (OPI3)

Pathway: Phosphatidylcholine biosynthesis PC(15:0/15:1(11Z)) (PW002836)